Viral life cycle - HIV-1 - Arthrobacter sp. PGP41
KEGG pathway arth03250
Organism: Arthrobacter sp. PGP41 (Prokaryotes > Bacteria > Actinomycetota > Arthrobacter)
Derived from the reference map by orthology, which does not show that the pathway is active here.
Class: Genetic Information Processing > Information processing in viruses

Genes
  C3B78_00070: peptidylprolyl isomerase [K03767; EC 5.2.1.8]
